# Sulfur cycle - Paenibacillus polymyxa CR1
KEGG pathway ppol01320
Organism: Paenibacillus polymyxa CR1 (Prokaryotes > Bacteria > Bacilli > Paenibacillus)
Projected from a reference pathway through KEGG orthologs, so not all of it need apply to this organism.
Class: Pathway map

## Assimilatory sulfate reduction, sulfate => H2S (module M00176, partly present)
(1) Sulfate => Adenylyl sulfate. ATP + Sulfate <=> Diphosphate + Adenylyl sulfate (R00529, EC 2.7.7.4). Catalysed by sulfate adenylyltransferase: sat (X809_38455).
(2) Adenylyl sulfate => 3'-Phosphoadenylyl sulfate. ATP + Adenylyl sulfate <=> ADP + 3'-Phosphoadenylyl sulfate (R00509, EC 2.7.1.25). Catalysed by adenylylsulfate kinase: X809_29355.
(3) 3'-Phosphoadenylyl sulfate => Sulfite. Thioredoxin + 3'-Phosphoadenylyl sulfate <=> Thioredoxin disulfide + Sulfite + Adenosine 3',5'-bisphosphate (R02021, EC 1.8.4.8). Catalysed by phosphoadenosine phosphosulfate reductase: X809_38460.
(4) Sulfite => Hydrogen sulfide. Reaction R00858 or R00859. No gene is listed for this step.

## Further reactions
Hydrogen sulfide => L-Cysteine. O-Acetyl-L-serine + Hydrogen sulfide <=> L-Cysteine + Acetate (R00897, EC 2.5.1.47). Catalysed by cysteine synthase: X809_04330.

## Other genes on the map
X809_03975: thiosulfate dehydrogenase (quinone) large subunit [K16937; EC 1.8.5.2]

## Modules complete in this genome
Cysteine biosynthesis, serine => cysteine (M00021)
